A KEGG organism pathway
Organism: Lactobacillus amylovorus GRL 1112 (Prokaryotes > Bacteria > Bacilli > Lactobacillus)
Derived from the reference map by orthology, which does not show that the pathway is active here.

Reaction sequence 1:
Step 1: 5-Phospho-alpha-D-ribose 1-diphosphate + L-Glutamine => 5-Phosphoribosylamine. 5-Phosphoribosylamine + Diphosphate + L-Glutamate <=> L-Glutamine + 5-Phospho-alpha-D-ribose 1-diphosphate + H2O (R01072, EC 2.4.2.14). Catalysed by amidophosphoribosyltransferase: LA2_08785.
Step 2: 5-Phosphoribosylamine => 5'-Phosphoribosylglycinamide. ATP + 5-Phosphoribosylamine + Glycine <=> ADP + Orthophosphate + 5'-Phosphoribosylglycinamide (R04144, EC 6.3.4.13). Catalysed by phosphoribosylamine---glycine ligase: LA2_08765.
Step 3: 5'-Phosphoribosylglycinamide => 5'-Phosphoribosyl-N-formylglycinamide. 10-Formyltetrahydrofolate + 5'-Phosphoribosylglycinamide <=> Tetrahydrofolate + 5'-Phosphoribosyl-N-formylglycinamide (R04325, EC 2.1.2.2). Catalysed by phosphoribosylglycinamide formyltransferase 1: LA2_08775.
Step 4: 5'-Phosphoribosyl-N-formylglycinamide => 2-(Formamido)-N1-(5'-phosphoribosyl)acetamidine. ATP + 5'-Phosphoribosyl-N-formylglycinamide + L-Glutamine + H2O <=> ADP + Orthophosphate + 2-(Formamido)-N1-(5'-phosphoribosyl)acetamidine + L-Glutamate (R04463, EC 6.3.5.3). Catalysed by phosphoribosylformylglycinamidine synthase subunit PurS: LA2_08800; phosphoribosylformylglycinamidine synthase subunit PurQ / glutaminase: LA2_08795; phosphoribosylformylglycinamidine synthase subunit PurL: LA2_08790.
Step 5: 2-(Formamido)-N1-(5'-phosphoribosyl)acetamidine => Aminoimidazole ribotide. ATP + 2-(Formamido)-N1-(5'-phosphoribosyl)acetamidine <=> ADP + Orthophosphate + Aminoimidazole ribotide (R04208, EC 6.3.3.1). Catalysed by phosphoribosylformylglycinamidine cyclo-ligase: LA2_08780.
Step 6: Aminoimidazole ribotide => 5-Carboxyamino-1-(5-phospho-D-ribosyl)imidazole. ATP + Aminoimidazole ribotide + HCO3- <=> ADP + Orthophosphate + 5-Carboxyamino-1-(5-phospho-D-ribosyl)imidazole (R07404, EC 6.3.4.18). Catalysed by 5-(carboxyamino)imidazole ribonucleotide synthase: LA2_08810.
Step 7: 5-Carboxyamino-1-(5-phospho-D-ribosyl)imidazole <=> 1-(5-Phospho-D-ribosyl)-5-amino-4-imidazolecarboxylate (R07405, EC 5.4.99.18). Catalysed by 5-(carboxyamino)imidazole ribonucleotide mutase: LA2_08815.
Step 8: 1-(5-Phospho-D-ribosyl)-5-amino-4-imidazolecarboxylate <=> 1-(5'-Phosphoribosyl)-5-amino-4-(N-succinocarboxamide)-imidazole. ATP + 1-(5-Phospho-D-ribosyl)-5-amino-4-imidazolecarboxylate + L-Aspartate <=> ADP + Orthophosphate + 1-(5'-Phosphoribosyl)-5-amino-4-(N-succinocarboxamide)-imidazole (R04591, EC 6.3.2.6). Catalysed by phosphoribosylaminoimidazole-succinocarboxamide synthase: LA2_08805.
Step 9: 1-(5'-Phosphoribosyl)-5-amino-4-(N-succinocarboxamide)-imidazole <=> 1-(5'-Phosphoribosyl)-5-amino-4-imidazolecarboxamide. 1-(5'-Phosphoribosyl)-5-amino-4-(N-succinocarboxamide)-imidazole <=> Fumarate + 1-(5'-Phosphoribosyl)-5-amino-4-imidazolecarboxamide (R04559, EC 4.3.2.2). Catalysed by adenylosuccinate lyase: LA2_10355.
Step 10: 1-(5'-Phosphoribosyl)-5-amino-4-imidazolecarboxamide => 1-(5'-Phosphoribosyl)-5-formamido-4-imidazolecarboxamide. 10-Formyltetrahydrofolate + 1-(5'-Phosphoribosyl)-5-amino-4-imidazolecarboxamide <=> Tetrahydrofolate + 1-(5'-Phosphoribosyl)-5-formamido-4-imidazolecarboxamide (R04560, EC 2.1.2.3). Catalysed by phosphoribosylaminoimidazolecarboxamide formyltransferase / IMP cyclohydrolase: LA2_08770.
Step 11: 1-(5'-Phosphoribosyl)-5-formamido-4-imidazolecarboxamide <=> IMP. IMP + H2O <=> 1-(5'-Phosphoribosyl)-5-formamido-4-imidazolecarboxamide (R01127, EC 3.5.4.10). Catalysed by phosphoribosylaminoimidazolecarboxamide formyltransferase / IMP cyclohydrolase: LA2_08770.

Reaction sequence 2 (genes listed for only part of it):
Step 1: IMP => Xanthosine 5'-phosphate. IMP + NAD+ + H2O <=> Xanthosine 5'-phosphate + NADH + H+ (R01130, EC 1.1.1.205). Catalysed by IMP dehydrogenase: LA2_01145.
Step 2: Xanthosine 5'-phosphate => GMP. ATP + Xanthosine 5'-phosphate + Ammonia <=> AMP + Diphosphate + GMP (R01230, EC 6.3.5.2). Catalysed by GMP synthase (glutamine-hydrolysing): guaA (LA2_01355). Alternatively: ATP + Xanthosine 5'-phosphate + L-Glutamine + H2O <=> AMP + Diphosphate + GMP + L-Glutamate (R01231, EC 6.3.5.2). Catalysed by GMP synthase (glutamine-hydrolysing): guaA.
Step 3: GMP <=> GDP. ATP + GMP <=> ADP + GDP (R00332, EC 2.7.4.8). Catalysed by guanylate kinase: gmk (LA2_07445), LA2_09810.
Step 4: GDP <=> GTP. Reaction R00330. No gene is listed for this step.

Reaction sequence 3 (genes listed for only part of it):
Step 1: IMP => N6-(1,2-Dicarboxyethyl)-AMP. GTP + IMP + L-Aspartate <=> GDP + Orthophosphate + N6-(1,2-Dicarboxyethyl)-AMP (R01135, EC 6.3.4.4). Catalysed by adenylosuccinate synthase: LA2_10360.
Step 2: N6-(1,2-Dicarboxyethyl)-AMP => AMP. N6-(1,2-Dicarboxyethyl)-AMP <=> Fumarate + AMP (R01083, EC 4.3.2.2). Catalysed by adenylosuccinate lyase: LA2_10355.
Step 3: AMP <=> ADP. ATP + AMP <=> 2 ADP (R00127, EC 2.7.4.3). Catalysed by adenylate kinase: adk (LA2_01655).
Step 4: ADP <=> ATP. Reaction R00331. No gene is listed for this step.

Further reactions:
  Adenosine => Inosine. Adenosine + H2O <=> Inosine + Ammonia (R01560, EC 3.5.4.4). Catalysed by adenosine deaminase: LA2_08580.
  D-Ribose 5-phosphate => 5-Phospho-alpha-D-ribose 1-diphosphate. ATP + D-Ribose 5-phosphate <=> AMP + 5-Phospho-alpha-D-ribose 1-diphosphate (R01049, EC 2.7.6.1). Catalysed by ribose-phosphate pyrophosphokinase: LA2_00740, LA2_01260.
  1-(5'-Phosphoribosyl)-5-amino-4-imidazolecarboxamide <=> 5-Amino-4-imidazolecarboxyamide. 1-(5'-Phosphoribosyl)-5-amino-4-imidazolecarboxamide + Diphosphate <=> 5-Amino-4-imidazolecarboxyamide + 5-Phospho-alpha-D-ribose 1-diphosphate (R04378, EC 2.4.2.7). Catalysed by adenine phosphoribosyltransferase: LA2_07045.
  Hypoxanthine => IMP. IMP + Diphosphate <=> Hypoxanthine + 5-Phospho-alpha-D-ribose 1-diphosphate (R01132, EC 2.4.2.8). Catalysed by hypoxanthine phosphoribosyltransferase: LA2_03180, LA2_05950.
  Deoxyadenosine => dAMP. ATP + Deoxyadenosine <=> ADP + dAMP (R02089, EC 2.7.1.76). Catalysed by deoxyadenosine kinase: LA2_10615.
  dAMP <=> dADP. ATP + dAMP <=> ADP + dADP (R01547, EC 2.7.4.3). Catalysed by adenylate kinase: adk.
  Deoxyadenosine => Deoxyinosine. Deoxyadenosine + H2O <=> Deoxyinosine + Ammonia (R02556, EC 3.5.4.4). Catalysed by adenosine deaminase: LA2_08580.
  AMP <=> Adenine. AMP + Diphosphate <=> Adenine + 5-Phospho-alpha-D-ribose 1-diphosphate (R00190, EC 2.4.2.7). Catalysed by adenine phosphoribosyltransferase: LA2_07045.
  Xanthine => Xanthosine 5'-phosphate. Xanthosine 5'-phosphate + Diphosphate <=> Xanthine + 5-Phospho-alpha-D-ribose 1-diphosphate (R02142, EC 2.4.2.22, 2.4.2.8). Catalysed by hypoxanthine phosphoribosyltransferase: LA2_03180, LA2_05950; xanthine phosphoribosyltransferase: LA2_01335.
  Carbamoyl phosphate => HCO3- + Ammonia. ATP + Ammonia + HCO3- <=> ADP + Carbamoyl phosphate + H2O (R00150, EC 2.7.2.2). Catalysed by carbamate kinase: LA2_06935.
  P1,P4-Bis(5'-adenosyl)tetraphosphate => ADP. P1,P4-Bis(5'-adenosyl)tetraphosphate + H2O <=> 2 ADP (R00125, EC 3.6.1.41). Catalysed by bis(5'-nucleosyl)-tetraphosphatase (symmetrical): LA2_08560.
  P1,P4-Bis(5'-adenosyl)tetraphosphate => ATP. P1,P4-Bis(5'-adenosyl)tetraphosphate + H2O <=> ATP + AMP (R00184, EC 3.6.1.17). Catalysed by bis(5'-nucleosidyl)-tetraphosphatase: LA2_02490.
  ATP => dATP. dATP + Thioredoxin disulfide + H2O <=> ATP + Thioredoxin (R02014, EC 1.17.4.2). Catalysed by ribonucleoside-triphosphate reductase (thioredoxin): LA2_00225.
  ATP => dATP. ATP + Formate <=> dATP + CO2 + H2O (R11634, EC 1.1.98.6). Catalysed by ribonucleoside-triphosphate reductase (formate): LA2_00885.
  GMP => IMP. IMP + Ammonia + NADP+ <=> GMP + NADPH + H+ (R01134, EC 1.7.1.7). Catalysed by GMP reductase: LA2_10365.
  Guanine => GMP. GMP + Diphosphate <=> Guanine + 5-Phospho-alpha-D-ribose 1-diphosphate (R01229, EC 2.4.2.22, 2.4.2.8). Catalysed by hypoxanthine phosphoribosyltransferase: LA2_03180, LA2_05950; xanthine phosphoribosyltransferase: LA2_01335.
  dGTP => dGMP. dGTP + H2O <=> dGMP + Diphosphate (R01855, EC 3.6.1.-). Catalysed by XTP/dITP diphosphohydrolase: LA2_02255.
  Deoxyguanosine <=> dGMP. ATP + Deoxyguanosine <=> ADP + dGMP (R01967, EC 2.7.1.113). Catalysed by deoxyguanosine kinase: LA2_10620.
  dGMP <=> dGDP. ATP + dGMP <=> ADP + dGDP (R02090, EC 2.7.4.8). Catalysed by guanylate kinase: gmk, LA2_09810.
  N6-Succino-2-amino-2'-deoxyadenylate => dZMP. N6-Succino-2-amino-2'-deoxyadenylate <=> dZMP + Fumarate (R12851, EC 4.3.2.2). Catalysed by adenylosuccinate lyase: LA2_10355.
  dZMP => dZDP. dZMP + ATP <=> dZDP + ADP (R12852, EC 2.7.4.8). Catalysed by guanylate kinase: gmk, LA2_09810.
  GTP => Guanosine 3'-diphosphate 5'-triphosphate. ATP + GTP <=> AMP + Guanosine 3'-diphosphate 5'-triphosphate (R00429, EC 2.7.6.5). Catalysed by GTP diphosphokinase / guanosine-3',5'-bis(diphosphate) 3'-diphosphatase: LA2_04865; GTP pyrophosphokinase: LA2_03350, LA2_08235.
  Guanosine 3'-diphosphate 5'-triphosphate <=> Guanosine 3',5'-bis(diphosphate). Guanosine 3'-diphosphate 5'-triphosphate + H2O <=> Guanosine 3',5'-bis(diphosphate) + Orthophosphate (R03409, EC 3.6.1.11, 3.6.1.40). Catalysed by exopolyphosphatase / guanosine-5'-triphosphate,3'-diphosphate pyrophosphatase: LA2_05970, LA2_05985.
  Guanosine 3',5'-bis(diphosphate) <=> GDP. Guanosine 3',5'-bis(diphosphate) + H2O <=> GDP + Diphosphate (R00336, EC 3.1.7.2). Catalysed by GTP diphosphokinase / guanosine-3',5'-bis(diphosphate) 3'-diphosphatase: LA2_04865.
  GTP => P1,P4-Bis(5'-guanosyl) tetraphosphate. P1,P4-Bis(5'-guanosyl) tetraphosphate + H2O <=> GTP + GMP (R01232, EC 3.6.1.17). Catalysed by bis(5'-nucleosidyl)-tetraphosphatase: LA2_02490.
  GTP => dGTP. dGTP + Thioredoxin disulfide + H2O <=> GTP + Thioredoxin (R02020, EC 1.17.4.2). Catalysed by ribonucleoside-triphosphate reductase (thioredoxin): LA2_00225.
  GTP => dGTP. GTP + Formate <=> dGTP + CO2 + H2O (R11633, EC 1.1.98.6). Catalysed by ribonucleoside-triphosphate reductase (formate): LA2_00885.
  ITP => IMP. ITP + H2O <=> IMP + Diphosphate (R00720, EC 3.6.1.66). Catalysed by XTP/dITP diphosphohydrolase: LA2_02255.
  ADP-ribose => D-Ribose 5-phosphate. ADP-ribose + H2O <=> AMP + D-Ribose 5-phosphate (R01054, EC 3.6.1.13, 3.6.1.-). Catalysed by ADP-ribose diphosphatase: LA2_04295.
  alpha-D-Ribose 1-phosphate <=> D-Ribose 5-phosphate (R01057, EC 5.4.2.2). Catalysed by phosphoglucomutase: LA2_03535.
  P1,P4-Bis(5'-xanthosyl) tetraphosphate => XTP. P1,P4-Bis(5'-xanthosyl) tetraphosphate + H2O <=> XTP + Xanthosine 5'-phosphate (R02805, EC 3.6.1.17). Catalysed by bis(5'-nucleosidyl)-tetraphosphatase: LA2_02490.
  XTP => Xanthosine 5'-phosphate. XTP + H2O <=> Xanthosine 5'-phosphate + Diphosphate (R02720, EC 3.6.1.66). Catalysed by XTP/dITP diphosphohydrolase: LA2_02255.
  dITP => 2'-Deoxyinosine 5'-phosphate. dITP + H2O <=> 2'-Deoxyinosine 5'-phosphate + Diphosphate (R03531, EC 3.6.1.66). Catalysed by XTP/dITP diphosphohydrolase: LA2_02255.
  2',3'-Cyclic AMP => 3'-AMP. 2',3'-Cyclic AMP + H2O <=> 3'-AMP (R03537, EC 3.1.4.16). Catalysed by 2',3'-cyclic-nucleotide 2'-phosphodiesterase / 3'-nucleotidase: LA2_04970.
  3'-AMP => Adenosine. 3'-AMP + H2O <=> Adenosine + Orthophosphate (R01562, EC 3.1.3.6). Catalysed by 2',3'-cyclic-nucleotide 2'-phosphodiesterase / 3'-nucleotidase: LA2_04970.
  2',3'-Cyclic GMP => Guanosine 3'-phosphate. 2',3'-Cyclic GMP + H2O <=> Guanosine 3'-phosphate (R05135, EC 3.1.4.16). Catalysed by 2',3'-cyclic-nucleotide 2'-phosphodiesterase / 3'-nucleotidase: LA2_04970.
  Guanosine 3'-phosphate => Guanosine. Guanosine 3'-phosphate + H2O <=> Guanosine + Orthophosphate (R02148, EC 3.1.3.6). Catalysed by 2',3'-cyclic-nucleotide 2'-phosphodiesterase / 3'-nucleotidase: LA2_04970.

The pathway described above: Purine metabolism - Lactobacillus amylovorus GRL 1112
KEGG pathway lam00230
Class: Metabolism > Nucleotide metabolism

Modules complete in this genome:
  De novo purine biosynthesis, PRPP + glutamine => IMP (M00048)
  PRPP biosynthesis, ribose-5P => PRPP (M00005)
